One subsystem of acIB-AMD-7 (celawson87/reverseEcology), a genome-scale metabolic model of an organism or community that the file does not name: 11 reactions and 11 genes.
The model file names no subsystems; reactions are grouped by the subsystem or pathway that their identifiers have in BiGG, VMH, KEGG or MetaCyc, so a group may be only a fragment of its pathway.

1. Acetyl-CoA:L-homoserine O-acetyltransferase, EC 2.3.1.31
   Acetyl-CoA + L-Homoserine -> CoA + O-Acetyl-L-homoserine  (cytosol)
   Genes: acIB-AMD-7_CDS_1783

2. O-Acetyl-L-homoserine acetate-lyase (adding methanethiol)
   H2S2O3 + O-Acetyl-L-homoserine + trdrd -> Acetate + Sulfite + Homocysteine + trdox  (cytosol)
   Genes: acIB-AMD-7_CDS_1784

3. O-Acetyl-L-homoserine succinate-lyase (adding cysteine), EC 2.5.1.48
   L-Cysteine + O-Acetyl-L-homoserine <-> Acetate + H+ + Cystathionine  (cytosol)
   Genes: acIB-AMD-7_CDS_1100

4. 5-Methyltetrahydrofolate:L-homocysteine S-methyltransferase, EC 2.1.1.13
   Homocysteine + 5-Methyltetrahydrofolate <-> L-Methionine + Tetrahydrofolate  (cytosol)
   Genes: acIB-AMD-7_CDS_1980 or acIB-AMD-7_CDS_1600 or acIB-AMD-7_CDS_1070

5. ATP:L-methione S-adenosyltransferase, EC 2.5.1.6
   H2O + ATP + L-Methionine -> Phosphate + PPi + S-Adenosyl-L-methionine  (cytosol)
   Genes: acIB-AMD-7_CDS_1379

6. S-Adenosyl-L-methionine:L-homocysteine S-methyltransferase, EC 2.1.1.10
   S-Adenosyl-L-methionine + Homocysteine -> S-Adenosyl-homocysteine + L-Methionine + H+  (cytosol)
   Genes: acIB-AMD-7_CDS_1701

7. S-Adenosyl-L-homocysteine hydrolase, EC 3.3.1.1
   H2O + S-Adenosyl-homocysteine <-> Homocysteine + Adenosine  (cytosol)
   Genes: acIB-AMD-7_CDS_1088

8. L-methionine:oxidized-thioredoxin S-oxidoreductase, EC 1.8.4.13, 1.8.4.14
   H2O + L-Methionine + trdox <-> L-Methionine S-oxide + trdrd  (cytosol)
   Genes: acIB-AMD-7_CDS_1098 or acIB-AMD-7_CDS_1225

9. O-Acetyl-L-homoserine acetate-lyase (adding methanethiol), EC 2.5.1.49, 4.2.99.10
   H2S + O-Acetyl-L-homoserine -> Acetate + H+ + Homocysteine  (cytosol)
   Genes: acIB-AMD-7_CDS_1784

10. O-Succinyl-L-homoserine succinate-lyase (adding cysteine), EC 2.5.1.48, 4.3.1.-
   H2O + O-Succinyl-L-homoserine -> NH3 + Succinate + H+ + 2-Oxobutyrate  (cytosol)
   Genes: acIB-AMD-7_CDS_1100

11. O-Succinyl-L-homoserine succinate-lyase (adding cysteine), EC 2.5.1.-, 2.5.1.48
   H2S + O-Succinyl-L-homoserine -> Succinate + H+ + Homocysteine  (cytosol)
   Genes: acIB-AMD-7_CDS_1784

Subsystem: Cysteine and methionine metabolism